GCA_014931415.1 (dienerlab/2026_strain_course): ATP biosynthesis
Organism: an organism or community that the file does not name
3 reactions and 7 genes.

reaction | equation | compartment | EC | gene rule | PMID
ATP phosphohydrolase (protein-secreting) | H2O + ATP → Phosphate + H+ + ADP | cytosol | 7.1.2.2 | CP063121_1_525 or CP063121_1_1229 or CP063121_1_1608 or CP063121_1_1610 or CP063121_1_1646 or CP063121_1_1730 or CP063121_1_581 | -
F(1)-ATPase | Phosphate [cytosol] + ADP [cytosol] + 4 H+ [extracellular space] → H2O [cytosol] + 3 H+ [cytosol] + ATP [cytosol] | several | 7.1.2.2 | CP063121_1_525 | -
ATP synthase (three protons for one ATP) | H2O [cytosol] + 2 H+ [cytosol] + ATP [cytosol] → Phosphate [cytosol] + ADP [cytosol] + 3 H+ [extracellular space] | several | 7.1.2.2 | CP063121_1_525 | -